Fatty Acid Degradation in an organism or community that the file does not name
Subsystem of GCF_003459885.1 (pascalaldo/bigg_models_data), a genome-scale metabolic model of an organism or community that the file does not name. It holds 4 reactions and 1 gene.
The model file names no subsystems; reactions are grouped by the subsystem or pathway that their identifiers have in BiGG, VMH, KEGG or MetaCyc, so a group may be only a fragment of its pathway.

reaction | equation | compartment | EC | gene rule | PMID
ACOAD1: Acyl-CoA dehydrogenase (butanoyl-CoA) | Crotonoyl-CoA + H+ + NADH => Butanoyl-CoA + NAD+ | cytosol | 1.3.1.44, 1.3.1.9, 1.3.99.2 | CLOINNGCF_003459885_12570 | -
ACOAD2: Acyl-CoA dehydrogenase (hexanoyl-CoA) | H+ + Trans-Hex-2-enoyl-CoA + NADH <=> Hexanoyl-CoA (n-C6:0CoA) + NAD+ | cytosol | 1.3.1.44 | CLOINNGCF_003459885_12570 | -
ACOAD3: Acyl-CoA dehydrogenase (octanoyl-CoA) | NAD+ + Octanoyl-CoA (n-C8:0CoA) <=> H+ + NADH + Trans-Oct-2-enoyl-CoA | cytosol | 1.3.99.3 | CLOINNGCF_003459885_12570 | -
ACOAD6: Acyl-CoA dehydrogenase (tetradecanoyl-CoA) | NAD+ + Tetradecanoyl-CoA (n-C14:0CoA) <=> H+ + NADH + Trans-Tetradec-2-enoyl-CoA | cytosol | 1.3.99.3 | CLOINNGCF_003459885_12570 | -